Gut microbiome atlas model msp_0299: Lipopolysaccharide biosynthesis
Organism: [Eubacterium] ramulus (metagenomic species pangenome msp_0299)
5 reactions.
The model file names no subsystems; reactions are grouped by the subsystem or pathway that their identifiers have in BiGG, VMH, KEGG or MetaCyc, so a group may be only a fragment of its pathway.

1. 2-Dehydro-3-deoxy-D-octonate-8-phosphate, EC 2.5.1.55, 4.1.2.16
   H2O + Phosphoenolpyruvate + D-Arabinose5-phosphate -> Phosphate + H+ + 3-Deoxy-D-manno-octulosonate8-phosphate  (cytosol)

2. CTP:3-deoxy-D-manno-octulosonate cytidylyltransferase, EC 2.7.7.38
   CTP + KDO -> PPi + CMP-KDO  (cytosol)

3. 3-deoxy-D-manno-octulosonic acid transferase, EC 2.-.-.-
   CMP-KDO + Lipid IV(A) <-> CMP + KDO-lipid IV(A)  (cytosol)

4. 3-deoxy-D-manno-octulosonic acid transferase, EC 2.-.-.-
   CMP-KDO + KDO-lipid IV(A) <-> CMP + kdo2-lipid iva  (cytosol)

5. Endotoxin Synthesis (lauroyl transferase), EC 2.3.1.-
   kdo2-lipid iva + Dodecanoyl-ACP -> Lauroyl-KDO2-lipid IV(A) + ACP  (cytosol)